Citric acid cycle in Bacteroides sp. 2_1_7
Subsystem of AGORA 1.03 Bacteroides sp. 2_1_7, a genome-scale metabolic model of Bacteroides sp. 2_1_7. It holds 18 reactions and 19 genes.

- Citrate ⇌ Isocitrate in the cytosol. Aconitase (EC 4.2.1.3), encoded by 457388.5.peg.1270.
- cis-Aconitate + H2O ⇌ Isocitrate in the cytosol. aconitase (half-reaction B, Isocitrate hydro-lyase) (EC 4.2.1.3), encoded by 457388.5.peg.1270.
- Isocitrate + NADP+ → 2-Oxoglutarate + CO2 + NADPH in the cytosol. Isocitrate Dehydrogenase (NADP), encoded by 457388.5.peg.1269.
- CO2 + Reduced ferredoxin + Succinyl-CoA ⇌ 2-Oxoglutarate + CoA + Oxidized ferredoxin + H+ in the cytosol. 2-oxoglutarate synthase (rev), encoded by (457388.5.peg.3891 and 457388.5.peg.3892) or (457388.5.peg.966 and 457388.5.peg.967 and 457388.5.peg.969 and 457388.5.peg.970).
- Citrate ⇌ cis-Aconitate + H2O in the cytosol. aconitase (half-reaction A, Citrate hydro-lyase) (EC 4.2.1.3), encoded by 457388.5.peg.1270.
- Citrate + CoA + H+ ⇌ Acetyl-CoA + H2O + Oxaloacetate in the cytosol. Oxaloacetate synthase, reversible, encoded by 457388.5.peg.1268.
- (S)-malate(2-) + NAD+ ⇌ H+ + NADH + Oxaloacetate in the cytosol. Malate Dehydrogenase (EC 1.1.1.299, 1.1.1.37), encoded by 457388.5.peg.1676 or 457388.5.peg.2972.
- ATP + Oxaloacetate ⇌ ADP + CO2 + Phosphoenolpyruvate in the cytosol. phosphoenolpyruvate carboxykinase, encoded by 457388.5.peg.3890.
- ATP + Bicarbonate + pyruvate → ADP + H+ + Oxaloacetate + phosphate in the cytosol. pyruvate carboxylase (EC 6.4.1.1), encoded by 457388.5.peg.1727 or 457388.5.peg.3528.
- FADH2 + Ubiquinone-8 ⇌ FAD + Ubiquinol-8 in the cytosol. succinate dehyrdogenase, encoded by 457388.5.peg.323 and 457388.5.peg.324.
- Fumarate + Menaquinol 8 → Menaquinone 8 + Succinate in the cytosol. fumarate reductase, encoded by 457388.5.peg.323 and 457388.5.peg.324.
- Menaquinone 8 + Succinate → Fumarate + Menaquinol 8 in the cytosol. succinate dehydrogenase (irreversible) (menaquinone8), encoded by 457388.5.peg.322 and 457388.5.peg.323 and 457388.5.peg.324.
- 2-Demethylmenaquinol 8 + Fumarate → 2-Demethylmenaquinone 8 + Succinate in the cytosol. fumarate reductase (EC 1.3.99.1), encoded by 457388.5.peg.323 and 457388.5.peg.324.
- FAD + Succinate ⇌ FADH2 + Fumarate in the cytosol. succinate dehydrogenase (EC 1.3.5.1), encoded by 457388.5.peg.323 and 457388.5.peg.324.
- Fumarate + Ubiquinol-8 → Ubiquinone-8 + Succinate in the cytosol. fumarate reductase, no gene assigned.
- Ubiquinone-8 + Succinate → Fumarate + Ubiquinol-8 in the cytosol. succinate dehydrogenase (irreversible), encoded by 457388.5.peg.323 and 457388.5.peg.324.
- Fumarate + H2O ⇌ (S)-malate(2-) in the cytosol. Fumarase (EC 4.2.1.2), encoded by 457388.5.peg.3078 or 457388.5.peg.3848.
- ATP + CoA + Succinate ⇌ ADP + phosphate + Succinyl-CoA in the cytosol. succinyl-CoA synthetase (ADP-forming) (EC 6.2.1.5), no gene assigned.

Genes: 457388.5.peg.1270, 457388.5.peg.323, 457388.5.peg.324, 457388.5.peg.3078, 457388.5.peg.3848, 457388.5.peg.1269, 457388.5.peg.1676, 457388.5.peg.2972, 457388.5.peg.1268, 457388.5.peg.3891, 457388.5.peg.3892, 457388.5.peg.966, 457388.5.peg.967, 457388.5.peg.969, 457388.5.peg.970, 457388.5.peg.1727, 457388.5.peg.3528, 457388.5.peg.3890, 457388.5.peg.322